Cardiolipin Biosynthesis CL(18:2(9Z,12Z)/18:3(9Z,12Z,15Z)/20:3(5Z,8Z,11Z)/20:4(5Z,8Z,11Z,14Z)) (SMP0085348, PW086366)

Organism: Caenorhabditis elegans
Category: Metabolite Pathway / Metabolic

Description:
Cardiolipin (CL) is an important component of the inner mitochondrial membrane where it constitutes about 20% of the total lipid composition. It is essential for the optimal function of numerous enzymes that are involved in mitochondrial energy metabolism (Wikipedia). Cardiolipin biosynthesis occurs mainly in the mitochondria, but there also exists an alternative synthesis route for CDP-diacylglycerol that takes place in the endoplasmic reticulum. This second route may supplement this pathway. All membrane-localized enzymes are coloured dark green in the image. First, dihydroxyacetone phosphate (or glycerone phosphate) from glycolysis is used by the cytosolic enzyme glycerol-3-phosphate dehydrogenase [NAD(+)] to synthesize sn-glycerol 3-phosphate. Second, the mitochondrial outer membrane enzyme glycerol-3-phosphate acyltransferase esterifies an acyl-group to the sn-1 position of sn-glycerol 3-phosphate to form 1-acyl-sn-glycerol 3-phosphate (lysophosphatidic acid or LPA). Third, the enzyme 1-acyl-sn-glycerol-3-phosphate acyltransferase converts LPA into phosphatidic acid (PA or 1,2-diacyl-sn-glycerol 3-phosphate) by esterifying an acyl-group to the sn-2 position of the glycerol backbone. PA is then transferred to the inner mitochondrial membrane to continue cardiolipin synthesis. Fourth, magnesium-dependent phosphatidate cytidylyltransferase catalyzes the conversion of PA into CDP-diacylglycerol. Fifth, CDP-diacylglycerol--glycerol-3-phosphate 3-phosphatidyltransferase synthesizes phosphatidylglycerophosphate (PGP). Sixth, phosphatidylglycerophosphatase and protein-tyrosine phosphatase dephosphorylates PGP to form phosphatidylglycerol (PG). Last, cardiolipin synthase catalyzes the synthesis of cardiolipin by transferring a phosphatidyl group from a second CDP-diacylglycerol to PG.

Proteins:
Probable glycerol-3-phosphate dehydrogenase 2 (gpdh-2, P34517); Probable cardiolipin synthase (CMP-forming) (crls-1, O01916); Uncharacterized protein (F13D11.3, Q19388); CDP-diacylglycerol--glycerol-3-phosphate 3-phosphatidyltransferase (pgs-1, Q9BL79); Phosphatidate cytidylyltransferase (cdgs-1, P53439); Putative 1-acyl-sn-glycerol-3-phosphate acyltransferase acl-1 (acl-1, Q93841); Probable glycerol-3-phosphate acyltransferase, mitochondrial (acl-6, Q22949)

Metabolites:
CDP-DG(18:2(9Z,12Z)/18:3(9Z,12Z,15Z)); CDP-DG(20:3(5Z,8Z,11Z)/20:4(5Z,8Z,11Z,14Z)); CL(18:2(9Z,12Z)/18:3(9Z,12Z,15Z)/20:3(5Z,8Z,11Z)/20:4(5Z,8Z,11Z,14Z)); Coenzyme A; Cytidine monophosphate; Cytidine triphosphate; Dihydroxyacetone phosphate; Glycerol 3-phosphate; Hydrogen Ion; LPA(18:2(9Z,12Z)/0:0); Linoleoyl-CoA; NAD; NADH; PA(18:2(9Z,12Z)/18:3(9Z,12Z,15Z)); PG(18:2(9Z,12Z)/18:3(9Z,12Z,15Z)); PGP(18:2(9Z,12Z)/18:3(9Z,12Z,15Z)); Phosphate; Pyrophosphate; Water; alpha-Linolenoyl-CoA

Steps:
1. NADH + Dihydroxyacetone phosphate + Hydrogen Ion => NAD + Glycerol 3-phosphate; enzyme: Glycerol-3-phosphate dehydrogenase [NAD(+)], cytoplasmic (gpdh-2)
2. Linoleoyl-CoA + Glycerol 3-phosphate => Coenzyme A + LPA(18:2(9Z,12Z)/0:0); enzyme: Probable glycerol-3-phosphate acyltransferase, mitochondrial (acl-6)
3. alpha-Linolenoyl-CoA + LPA(18:2(9Z,12Z)/0:0) => Coenzyme A + PA(18:2(9Z,12Z)/18:3(9Z,12Z,15Z)); enzyme: Putative 1-acyl-sn-glycerol-3-phosphate acyltransferase acl-1 (acl-1)
4. Transport: PA(18:2(9Z,12Z)/18:3(9Z,12Z,15Z)) [Mitochondrial Outer Membrane] => PA(18:2(9Z,12Z)/18:3(9Z,12Z,15Z)) [Mitochondrial Inner Membrane]
5. PA(18:2(9Z,12Z)/18:3(9Z,12Z,15Z)) + Cytidine triphosphate => CDP-DG(18:2(9Z,12Z)/18:3(9Z,12Z,15Z)) + Pyrophosphate; enzyme: Phosphatidate cytidylyltransferase (cdgs-1); EC 2.7.7.41
6. CDP-DG(18:2(9Z,12Z)/18:3(9Z,12Z,15Z)) + Glycerol 3-phosphate => Cytidine monophosphate + PGP(18:2(9Z,12Z)/18:3(9Z,12Z,15Z)); enzyme: CDP-diacylglycerol--glycerol-3-phosphate 3-phosphatidyltransferase (pgs-1); EC 2.7.8.5
7. Water + PGP(18:2(9Z,12Z)/18:3(9Z,12Z,15Z)) => PG(18:2(9Z,12Z)/18:3(9Z,12Z,15Z)) + Phosphate; enzyme: Uncharacterized protein (F13D11.3)
8. CDP-DG(20:3(5Z,8Z,11Z)/20:4(5Z,8Z,11Z,14Z)) + PG(18:2(9Z,12Z)/18:3(9Z,12Z,15Z)) => Cytidine monophosphate + CL(18:2(9Z,12Z)/18:3(9Z,12Z,15Z)/20:3(5Z,8Z,11Z)/20:4(5Z,8Z,11Z,14Z)); enzyme: Probable cardiolipin synthase (CMP-forming) (crls-1)

Linked pathways:
Glycolysis via Dihydroxyacetone phosphate

References:
PMID 22409430, PMID 28978773, PMID 26121959, PMID 7906398, PMID 9851916, PMID 24449268